Fatty acid elongation in Agathobacter rectalis ATCC 33656
Subsystem of 515619.6 (emmamglass/PATHGENN), a genome-scale metabolic model of Agathobacter rectalis ATCC 33656. It holds 8 reactions and 3 genes.
The model file names no subsystems; reactions are grouped by the subsystem or pathway that their identifiers have in BiGG, VMH, KEGG or MetaCyc, so a group may be only a fragment of its pathway.
Gene identifiers with a prefix, such as cagg:HYG79_00850, appear to be sequence matches in KEGG and can belong to other species.

- 3-Oxopalmitoyl-CoA + NADH + H+ <-> (S)-3-Hydroxyhexadecanoyl-CoA + NAD in the cytosol. 3-Hydroxyacyl-Coa Dehydrogenase (C16:0) (EC 1.1.1.211, 1.1.1.35), encoded by cagg:HYG79_00850.
- 3-Oxooctanoyl-CoA + NADH + H+ <-> (S)-Hydroxyoctanoyl-CoA + NAD in the cytosol. 3-Hydroxyacyl-Coa Dehydrogenase (C8:0) (EC 1.1.1.211, 1.1.1.35), encoded by cagg:HYG79_00850.
- 3-Oxodecanoyl-CoA + NADH + H+ <-> (S)-Hydroxydecanoyl-CoA + NAD in the cytosol. 3-Hydroxyacyl-Coa Dehydrogenase (C10:0) (EC 1.1.1.211, 1.1.1.35), encoded by cagg:HYG79_00850.
- 3-Oxododecanoyl-CoA + NADH + H+ <-> (S)-3-Hydroxydodecanoyl-CoA + NAD in the cytosol. 3-Hydroxyacyl-Coa Dehydrogenase (C12:0) (EC 1.1.1.211, 1.1.1.35), encoded by cagg:HYG79_00850.
- 3-Oxotetradecanoyl-CoA + NADH + H+ <-> (S)-3-Hydroxytetradecanoyl-CoA + NAD in the cytosol. 3-Hydroxyacyl-Coa Dehydrogenase (C14:0) (EC 1.1.1.211, 1.1.1.35), encoded by cagg:HYG79_00850.
- Butyryl-CoA + Acetyl-CoA <-> CoA + 3-Oxohexanoyl-CoA in the cytosol. Acetyl-Coa C-Acyltransferase, Putative / 3-Ketoacyl-Coa Thiolase, Putative (EC 2.3.1.16, 2.3.1.9), encoded by ere:EUBREC_0733.
- 3-Oxohexanoyl-CoA + NADH + H+ <-> (S)-Hydroxyhexanoyl-CoA + NAD in the cytosol. 3-Hydroxyacyl-Coa Dehydrogenase (C6:0) (EC 1.1.1.211, 1.1.1.35), encoded by cagg:HYG79_00850.
- H2O + Palmitoyl-CoA -> CoA + H+ + Palmitate in the cytosol. Palmitoyl-Coa Deacylase (EC 3.1.2.2, 3.1.2.22), encoded by dwd:DSCW_13940.